Glycerophospholipid metabolism in an organism or community that the file does not name
Subsystem of Rhodobacter_CACIA_14H1_SEED_model (rtsantos3/RiceMM), a genome-scale metabolic model of an organism or community that the file does not name. It holds 5 reactions and 3 genes.
The model file names no subsystems; reactions are grouped by the subsystem or pathway that their identifiers have in BiGG, VMH, KEGG or MetaCyc, so a group may be only a fragment of its pathway.

1. sn-Glycero-3-phosphoethanolamine glycerophosphohydrolase, EC 3.1.4.2, 3.1.4.46
   H2O + Glycerophosphoethanolamine → Aminoethanol + Glycerol-3-phosphate  (cytosol_0)
   Genes: kb|g.220339.CDS.1113

2. sn-Glycerol-3-phosphate:(acceptor) 2-oxidoreductase, EC 1.1.5.3, 1.1.99.5
   FAD + Glycerol-3-phosphate ⇌ FADH2 + Glycerone-phosphate  (cytosol_0)
   Genes: kb|g.220339.CDS.402

3. sn-Glycerol-3-phosphate:NADP+ 2-oxidoreductase, EC 1.1.1.94
   NADP + Glycerol-3-phosphate ⇌ H+ + Glycerone-phosphate + NADPH  (cytosol_0)
   Genes: kb|g.220339.CDS.141

4. sn-Glycerol-3-phosphate:NAD+ 2-oxidoreductase, EC 1.1.1.8, 1.1.1.94
   Glycerol-3-phosphate + NAD ⇌ H+ + NADH + Glycerone-phosphate  (cytosol_0)
   Genes: kb|g.220339.CDS.141

5. sn-Glycero-3-phosphocholine glycerophosphohydrolase, EC 3.1.4.2, 3.1.4.46
   Glycerophosphocholine + H2O → Glycerol-3-phosphate + Choline  (cytosol_0)
   Genes: kb|g.220339.CDS.1113